Ascorbate and aldarate metabolism in Fannyhessea vaginae
Subsystem of 82135.84 (emmamglass/bacterialvaginosis_interactions), a genome-scale metabolic model of Fannyhessea vaginae. It holds 3 reactions and 10 genes.
The model file names no subsystems; reactions are grouped by the subsystem or pathway that their identifiers have in BiGG, VMH, KEGG or MetaCyc, so a group may be only a fragment of its pathway.
Identifiers like acg:AWM71_03780 are KEGG genes, often of other species, which seem to stand in for this genome's matching genes.

- L-Ascorbate + Protein N-pros-phosphohistidine <-> L-Ascorbate 6-phosphate + Protein histidine in the cytosol. rxn07486 (EC 2.7.1.69), encoded by acg:AWM71_03780 or acg:AWM71_03545 or ols:Olsu_0054 or ols:Olsu_0067 or ols:Olsu_0066 or ols:Olsu_0056 or ols:Olsu_0055 or ols:Olsu_0068.
- H2O + L-Ascorbate 6-phosphate <-> 3-keto-L-gulonate-6-phosphate in the cytosol. L-ascorbate 6-phosphate lactonase (EC 3.1.1.-), encoded by acg:AWM71_03765.
- Glucurone + 2 H2O + NAD <-> D-Glucarate + NADH + 3 H+ in the cytosol. D-Glucuronolactone:NAD+ oxidoreductase (EC 1.2.1.3), encoded by cbac:JI75_06690.

Genes: acg:AWM71_03780, acg:AWM71_03545, ols:Olsu_0054, ols:Olsu_0067, ols:Olsu_0066, ols:Olsu_0056, ols:Olsu_0055, ols:Olsu_0068, acg:AWM71_03765, cbac:JI75_06690